A KEGG organism pathway
Organism: Desulfovibrio legallii GTC18478
The steps and any description are KEGG's general ones. This genome's genes are matched to them by orthology.
Only part of this genome's gene assignments is listed here.

## Reaction sequence 1 (genes listed for only part of it)
1. Siroheme => 12,18-Didecarboxysiroheme. Reaction R12000.
2. 12,18-Didecarboxysiroheme <=> Fe-coproporphyrin III (R12001). Catalysed by Fe-coproporphyrin III synthase: ahbC (GTC18478_04710).
3. Fe-coproporphyrin III => Heme. Fe-coproporphyrin III + 2 S-Adenosyl-L-methionine <=> Heme + 2 CO2 + 2 5'-Deoxyadenosine + 2 L-Methionine (R12002, EC 1.3.98.6). Catalysed by AdoMet-dependent heme synthase: ahbD (GTC18478_04740).

## Further reactions
Uroporphyrinogen III => Precorrin 2. 2 S-Adenosyl-L-methionine + Uroporphyrinogen III <=> 2 S-Adenosyl-L-homocysteine + Precorrin 2 (R03194, EC 2.1.1.107). Catalysed by uroporphyrinogen III methyltransferase / synthase: cobA (GTC18478_13050).
L-Glutamate => L-Glutamyl-tRNA(Glu). tRNA(Glu) + L-Glutamate + ATP <=> L-Glutamyl-tRNA(Glu) + Diphosphate + AMP (R05578, EC 6.1.1.17). Catalysed by glutamyl-tRNA synthetase: gltX (GTC18478_00280).
L-Glutamyl-tRNA(Glu) => (S)-4-Amino-5-oxopentanoate. L-Glutamyl-tRNA(Glu) + NADPH + H+ <=> (S)-4-Amino-5-oxopentanoate + tRNA(Glu) + NADP+ (R04109, EC 1.2.1.70). Catalysed by glutamyl-tRNA reductase: hemA (GTC18478_16660).
Hydroxymethylbilane => Uroporphyrinogen III. Hydroxymethylbilane <=> Uroporphyrinogen III + H2O (R03165, EC 4.2.1.75). Catalysed by uroporphyrinogen III methyltransferase / synthase: cobA.
Malonyl-[acp] methyl ester => 3-Ketoglutaryl-[acp] methyl ester. Malonyl-[acp] methyl ester + Malonyl-[acyl-carrier protein] <=> 3-Ketoglutaryl-[acp] methyl ester + CO2 + Acyl-carrier protein (R10115, EC 2.3.1.179). Catalysed by 3-oxoacyl-[acyl-carrier-protein] synthase II: fabF (GTC18478_01680).
Glutaryl-[acp] methyl ester => 3-Ketopimeloyl-[acp] methyl ester. Glutaryl-[acp] methyl ester + Malonyl-[acyl-carrier protein] <=> 3-Ketopimeloyl-[acp] methyl ester + CO2 + Acyl-carrier protein (R10119, EC 2.3.1.179). Catalysed by 3-oxoacyl-[acyl-carrier-protein] synthase II: fabF.
Thiamin monophosphate => Thiamin diphosphate. ATP + Thiamin monophosphate <=> ADP + Thiamin diphosphate (R00617, EC 2.7.4.16). Catalysed by thiamine-monophosphate kinase: thiL (GTC18478_04630).
6-(Hydroxymethyl)-7,8-dihydropterin => Dihydropteroate. 6-(Hydroxymethyl)-7,8-dihydropterin + 4-Aminobenzoate <=> Dihydropteroate + H2O (R03066, EC 2.5.1.15). Catalysed by dihydropteroate synthase: folP (GTC18478_18770).
6-Hydroxymethyl-7,8-dihydropterin diphosphate => Dihydropteroate. 6-Hydroxymethyl-7,8-dihydropterin diphosphate + 4-Aminobenzoate <=> Diphosphate + Dihydropteroate (R03067, EC 2.5.1.15). Catalysed by dihydropteroate synthase: folP.
Pantetheine 4'-phosphate => Dephospho-CoA. ATP + Pantetheine 4'-phosphate <=> Diphosphate + Dephospho-CoA (R03035, EC 2.7.7.3). Catalysed by pantetheine-phosphate adenylyltransferase: coaD (GTC18478_15720).
L-Glutamine => Carbamoyl phosphate. 2 ATP + L-Glutamine + HCO3- + H2O <=> 2 ADP + Orthophosphate + L-Glutamate + Carbamoyl phosphate (R00575, EC 6.3.5.5). Catalysed by carbamoyl-phosphate synthase small subunit: carA (GTC18478_21280).
Orotate + 5-Phospho-alpha-D-ribose 1-diphosphate => Orotidine 5'-phosphate. Orotidine 5'-phosphate + Diphosphate <=> Orotate + 5-Phospho-alpha-D-ribose 1-diphosphate (R01870, EC 2.4.2.10). Catalysed by orotate phosphoribosyltransferase: pyrE (GTC18478_10120).
Dehypoxanthine futalosine => Cyclic dehypoxanthine futalosine. Dehypoxanthine futalosine + S-Adenosyl-L-methionine <=> Cyclic dehypoxanthine futalosine + 5'-Deoxyadenosine + L-Methionine (R08588, EC 1.21.98.1). Catalysed by cyclic dehypoxanthinyl futalosine synthase: mqnC (GTC18478_20210).
Iminoaspartate => Quinolinate. Quinolinate + 2 H2O + Orthophosphate <=> Iminoaspartate + Glycerone phosphate (R04292, EC 2.5.1.72). Catalysed by quinolinate synthase: nadA (GTC18478_19360).
D-Ribose 5-phosphate + D-Glyceraldehyde 3-phosphate + L-Glutamine => Pyridoxal phosphate. D-Ribose 5-phosphate + D-Glyceraldehyde 3-phosphate + L-Glutamine <=> Pyridoxal phosphate + L-Glutamate + 3 H2O + Orthophosphate (R10089, EC 4.3.3.6). Catalysed by pyridoxal 5'-phosphate synthase pdxS subunit: pdxS (GTC18478_09610).
L-Methionine => S-Adenosyl-L-methionine. Orthophosphate + Diphosphate + S-Adenosyl-L-methionine <=> ATP + L-Methionine + H2O (R00177, EC 2.5.1.6). Catalysed by S-adenosylmethionine synthetase: metK (GTC18478_08350).

This pathway is Biosynthesis of cofactors - Desulfovibrio legallii GTC18478.
KEGG pathway dlg01240
Class: Pathway map
